Path2Models BMID000000141034: Reactions with no subsystem (part 4 of 5)
Organism: Desulfitobacterium hafniense (strain DCB-2 / DSM 10664)
702 reactions and 662 genes.

reaction | equation | compartment | EC | gene rule | PMID
MNXR64031_i | H(+) + a cis,cis-delta13,25-3-oxo-C44:2-[acp] + NADPH <-> a cis,cis-delta13,25-3-hydroxyC44:2-[acp] + NADP(+) | intracellular | 1.1.1.100 | MetaCyc_GCV8_3894_MONOMER | -
MNXR23892_i | H(+) + a 3-oxo-cis-vaccenoyl-[acp] + NADPH <-> a (R)-3-hydroxy-cis-vaccenoyl-[acp] + NADP(+) | intracellular | 1.1.1.100 | MetaCyc_GCV8_3894_MONOMER | -
MNXR23893_i | a (R)-3-hydroxy-cis-vaccenoyl-[acp] <-> a cis-vaccen-2-enoyl-[acp] + H2O | intracellular | 4.2.1.59 | - | -
MNXR20965_i | H(+) + a 3-oxo-cis-Δ7-tetradecenoyl-[acp] + NADPH <-> a 3R-hydroxy cis Δ7-tetradecenoyl-[acp] + NADP(+) | intracellular | 1.1.1.100 | MetaCyc_GCV8_3894_MONOMER | -
MNXR20966_i | a 3R-hydroxy cis Δ7-tetradecenoyl-[acp] <-> a trans-Δ3-cis-Δ7-tetradecenoyl-[acp] + H2O | intracellular | 4.2.1.59 | - | -
MNXR64085_i | H(+) + a cis,cis-delta11,29-3-oxo-C48:2-[acp] + NADPH <-> a cis,cis-delta11,29-3-hydroxy C48:2-[acp] + NADP(+) | intracellular | 1.1.1.100 | MetaCyc_GCV8_3894_MONOMER | -
MNXR64074_i | H(+) + a cis,cis-delta21,39-3-oxo-C58:2-[acp] + NADPH <-> a cis,cis-delta21,39-3-hydroxyC58:2-[acp] + NADP(+) | intracellular | 1.1.1.100 | MetaCyc_GCV8_3894_MONOMER | -
RXN66-479 | phytenal: C20H38O + NAD(+) + H2O <-> phytenate: C20H37O2 + NADH(2-) + 2 H(+) | intracellular | - | - | -
MNXR22349_i | NADH(2-) + H2O <-> (6R)-6beta-hydroxy-1,4,5,6-tetrahydronicotinamide adenine dinucleotide | intracellular | - | - | -
MNXR22348_i | NADH(2-) + H2O <-> (6S)-6beta-hydroxy-1,4,5,6-tetrahydronicotinamide adenine dinucleotide | intracellular | - | - | -
MNXR4977_i | H(+) + NADH(2-) + D-tagaturonate <-> D-altronate + NAD(+) | intracellular | 1.1.1.58 | - | -
MNXR26379_i | 2 H(+) + NADH(2-) + urate <-> 9H-xanthine + H2O + NAD(+) | intracellular | 1.17.1.4 | MetaCyc_GCV8_3213_MONOMER | -
RXN66-480 | phytenate: C20H37O2 + ATP + CoA <-> phytenoyl-CoA: C41H68N7O17P3S + AMP + diphosphate(3-) | intracellular | - | MetaCyc_GCV8_826_MONOMER | -
MNXR63935_i | Dimethylallyl diphosphate + polynucleotide <-> diphosphate(3-) + a tRNA containing N6-dimethylallyladenosine | intracellular | 2.5.1.75 | MetaCyc_GCV8_2793_MONOMER | -
MNXR62670_i | 2 H(+) + 3-oxocholest-4-en-26-oate + CoA + ATP <-> diphosphate(3-) + AMP + 3-oxocholest-4-en-26-oyl-CoA | intracellular | 6.2.1.3 | MetaCyc_GCV8_826_MONOMER | -
MNXR22341_i | diphosphate(3-) + AMP + 3-[(3aS,4S,7aS)-7a-methyl-1,5-dioxo-octahydro-1H-inden-4-yl]propanoyl-CoA <-> CoA + ATP + 9,17-dioxo-1,2,3,4,10,19-hexanorandrostan-5-oate | intracellular | 6.2.1.3 | MetaCyc_GCV8_826_MONOMER | -
Deoxynucleoside triphosphate:DNA deoxynucleotidyltransferase | 2'-deoxyribonucleoside triphosphate + DNA <-> diphosphate(3-) + DNA | intracellular | 2.7.7.31, 2.7.7.49, 2.7.7.7 | MetaCyc_GCV8_2895_MONOMER or MetaCyc_GCV8_1557_MONOMER or MetaCyc_GCV8_1558_MONOMER or MetaCyc_GCV8_2495_MONOMER or MetaCyc_GCV8_4397_MONOMER or MetaCyc_GCV8_2_MONOMER or MetaCyc_GCV8_55_MONOMER or MetaCyc_GCV8_66_MONOMER or MetaCyc_GCV8_391_MONOMER or MetaCyc_GCV8_995_MONOMER or MetaCyc_GCV8_1035_MONOMER or MetaCyc_GCV8_1180_MONOMER or MetaCyc_GCV8_2436_MONOMER or MetaCyc_GCV8_3096_MONOMER | -
MNXR36914_i | DNA + 2,6-diamino-5-formamido-4-hydroxypyrimidine <-> a DNA containing ring-opened 7-methylguanine + H2O | intracellular | 3.2.2.23 | MetaCyc_GCV8_784_MONOMER or MetaCyc_GCV8_2496_MONOMER | -
MNXR61738_i | DNA + an alkylated nucleobase <-> an alkylated DNA + H2O | intracellular | 3.2.2.21 | MetaCyc_GCV8_1675_MONOMER | -
MNXR61655_i | H2O + a RNA-DNA hybrid <-> DNA + a nucleoside monophosphate | intracellular | 3.1.26.4 | MetaCyc_GCV8_3829_MONOMER | -
MNXR38001_i | a tRNA precursor with a 5' extension and a short 3' extension <-> a tRNA precursor with a 5' extension + a nucleoside monophosphate | intracellular | 3.1.13.5 | - | -
MNXR24308_i | a tRNA precursor with a 5' extension <-> a single-stranded RNA + an uncharged tRNA | intracellular | 3.1.26.5 | MetaCyc_GCV8_5049_MONOMER | -
MNXR19665_i | a tRNA precursor with a 5' extension and a short 3' extension <-> a single-stranded RNA + a tRNA precursor with a short 3' extension | intracellular | 3.1.26.5 | MetaCyc_GCV8_5049_MONOMER | -
MNXR19663_i | RNase III mRNA processing substrate <-> RNase III processing product mRNA + 2 a single-stranded RNA | intracellular | 3.1.26.3 | MetaCyc_GCV8_420_MONOMER or MetaCyc_GCV8_3890_MONOMER | -
MNXR38002_i | a tRNA precursor with a short 3' extension <-> an uncharged tRNA + a nucleoside monophosphate | intracellular | 3.1.13.5 | - | -
MNXR38000_i | ribonucleoside diphosphate + an uncharged tRNA <-> a tRNA precursor with a short 3' extension + phosphate | intracellular | 2.7.7.56 | MetaCyc_GCV8_4474_MONOMER | -
MNXR37944_i | a tRNA precursor with a 5' extension and a long 3' trailer <-> a tRNA precursor with a 5' extension + a nucleoside monophosphate | intracellular | 3.1.13.1 | - | -
MNXR37999_i | ribonucleoside diphosphate + a tRNA precursor with a 5' extension <-> a tRNA precursor with a 5' extension and a short 3' extension + phosphate | intracellular | 2.7.7.56 | MetaCyc_GCV8_4474_MONOMER | -
MNXR24313_i | a polycistronic tRNA precursor <-> a tRNA precursor with a 5' extension and a short 3' extension + a polycistronic tRNA precursor | intracellular | 3.1.26.12 | - | -
MNXR37998_i | a tRNA precursor with a 5' extension and a long 3' trailer <-> a tRNA precursor with a 5' extension and a short 3' extension + a nucleoside monophosphate | intracellular | 3.1.13.1 | MetaCyc_GCV8_3747_MONOMER | -
MNXR61637_i | H2O + single-stranded DNA <-> a single-stranded oligodeoxyribonucleotide + a nucleoside monophosphate | intracellular | 3.1.11.6 | MetaCyc_GCV8_3566_MONOMER or MetaCyc_GCV8_3567_MONOMER | -
MNXR36946_i | H2O + ribonucleoside triphosphate <-> H(+) + diphosphate(3-) + a nucleoside monophosphate | intracellular | 3.6.1.19 | MetaCyc_GCV8_4473_MONOMER | -
MNXR62054_i | H2O + a dinucleotide (nucleic acid) <-> 2 H(+) + 2 a nucleoside monophosphate | intracellular | 3.6.1.9 | MetaCyc_GCV8_640_MONOMER or MetaCyc_GCV8_648_MONOMER or MetaCyc_GCV8_4702_MONOMER or MetaCyc_GCV8_4953_MONOMER or MetaCyc_GCV8_4996_MONOMER | -
5'-ribonucleotide phosphohydrolase | H2O + a nucleoside monophosphate <-> ribonucleoside + phosphate | intracellular | 3.1.3.31, 3.1.3.5 | MetaCyc_GCV8_3043_MONOMER | -
RXN66-484 | pristanate + CoA + ATP <-> pristanoyl-CoA + diphosphate(3-) + AMP | intracellular | - | MetaCyc_GCV8_826_MONOMER | -
MNXR2010_i | diphosphate(3-) + AMP + oleoyl-CoA(4-) <-> CoA + ATP + oleate | intracellular | 6.2.1.3 | MetaCyc_GCV8_826_MONOMER | -
MNXR62631_i | H2O + a dietary all-trans-retinyl ester <-> oleate + all-trans-retinol | intracellular | 3.1.1.3 | MetaCyc_GCV8_4214_MONOMER | -
MNXR22988_i | diphosphate(3-) + AMP + acyl-CoA <-> CoA + ATP + oleate | intracellular | 6.2.1.3 | MetaCyc_GCV8_826_MONOMER | -
MNXR22237_i | H2O + an all-trans-retinyl ester <-> oleate + all-trans-retinol | intracellular | 3.1.1.1 | MetaCyc_GCV8_633_MONOMER | -
MNXR55353_i | diphosphate(3-) + (Z)-15-tetracosenoyl-CoA + AMP <-> CoA + ATP + nervonate | intracellular | 6.2.1.3 | MetaCyc_GCV8_826_MONOMER | -
MNXR64141_i | diphosphate(3-) + AMP + a 3-methyl-branched 2,3,4-saturated fatty acyl-CoA <-> CoA + ATP + a 3-methyl-branched 2,3,4-saturated fatty acid | intracellular | 6.2.1.- | MetaCyc_GCV8_826_MONOMER | -
MNXR2015_i | diphosphate(3-) + AMP + linoleoyl-CoA(4-) <-> CoA + linoleate + ATP | intracellular | 6.2.1.3 | MetaCyc_GCV8_826_MONOMER | -
RXN66-483 | a 2-methyl branched 2,3,4-saturated fatty acid: + CoA + ATP <-> a 2-methyl branched 2,3,4-saturated fatty acyl-CoA: + diphosphate(3-) + AMP | intracellular | - | MetaCyc_GCV8_826_MONOMER | -
diphosphate phosphohydrolase | H(+) + 2 phosphate <-> diphosphate(3-) + H2O | intracellular | 3.6.1.1 | MetaCyc_GCV8_1540_MONOMER or MetaCyc_GCV8_4798_MONOMER | -
MNXR1994_i | caprate + CoA + ATP <-> diphosphate(3-) + AMP + decanoyl-CoA | intracellular | 6.2.1.3 | MetaCyc_GCV8_826_MONOMER | -
MNXR62726_i | diphosphate(3-) + AMP + eicosapentaenoyl-CoA <-> CoA + all-cis-5,8,11,14,17-icosapentaenoate + ATP | intracellular | 6.2.1.3 | MetaCyc_GCV8_826_MONOMER | -
MNXR55347_i | diphosphate(3-) + AMP + α-linolenoyl-CoA <-> CoA + ATP + alpha-linolenate | intracellular | 6.2.1.3 | MetaCyc_GCV8_826_MONOMER | -
MNXR2041_i | diphosphate(3-) + AMP + octanoyl-CoA(4-) <-> CoA + ATP + octanoate | intracellular | 6.2.1.2, 6.2.1.3 | MetaCyc_GCV8_826_MONOMER | -
MNXR63860_i | H(+) + MoO2-molybdopterin cofactor + GTP <-> diphosphate(3-) + Mo(VI)-molybdopterin guanine dinucleotide | intracellular | 2.7.7.77 | MetaCyc_GCV8_1425_MONOMER or MetaCyc_GCV8_4173_MONOMER | -
MNXR62383_i | Geranylgeranyl diphosphate + 3 Isopentenyl diphosphate <-> 3 diphosphate(3-) + all-trans-Heptaprenyl diphosphate | intracellular | 2.5.1.- | MetaCyc_GCV8_1526_MONOMER | -
ATP:streptomycin 3''-adenylyltransferase | diphosphate(3-) + 3''-adenylylstreptomycin(2+) <-> streptomycin(3+) + ATP | intracellular | 2.7.7.47 | MetaCyc_GCV8_980_MONOMER | -
MNXR24304_i | diphosphate(3-) + AMP + MONOMER0-4166 + phosphate <-> carbamoyl phosphate(2-) + EG10487-MONOMER + ATP | intracellular | 2.1.3.- | MetaCyc_GCV8_3710_MONOMER | -
MNXR23556_i | carbamoyl phosphate(2-) + L-canaline <-> O-ureidohomoserine + phosphate | intracellular | 2.1.3.- | MetaCyc_GCV8_817_MONOMER | -
MNXR20784_i | H(+) + canavaninosuccinate + diphosphate(3-) + AMP <-> O-ureidohomoserine + ATP + L-aspartate(1-) | intracellular | 6.3.4.5 | MetaCyc_GCV8_818_MONOMER | -
MNXR62985_i | ATP + L-aspartate(1-) + cyanophycin primer <-> ADP + phosphate + cyanophycin primer-L-aspartate | intracellular | 6.3.2.29 | MetaCyc_GCV8_90_MONOMER | -
MNXR62986_i | ATP + L-argininium(1+) + cyanophycin primer-L-aspartate <-> ADP + cyanophycin macromolecule + phosphate | intracellular | 6.3.2.30 | MetaCyc_GCV8_90_MONOMER | -
MNXR61758_i | H2O + cyanophycin macromolecule <-> beta-L-aspartyl-L-arginine | intracellular | 3.4.15.6 | MetaCyc_GCV8_89_MONOMER | -
MNXR61844_i | ADP + cyanophycin macromolecule + phosphate <-> [cyanophycin]-L-aspartate + ATP + L-argininium(1+) | intracellular | 6.3.2.30 | MetaCyc_GCV8_90_MONOMER | -
MNXR61843_i | ATP + L-aspartate(1-) + cyanophycin macromolecule <-> [cyanophycin]-L-aspartate + ADP + phosphate | intracellular | 6.3.2.29 | MetaCyc_GCV8_90_MONOMER | -
MNXR36924_i | an L-amino acid + L-aspartate(1-) <-> a dipetide with aspartate at N-terminal + H2O | intracellular | 3.4.13.21 | MetaCyc_GCV8_2833_MONOMER | -
MNXR20434_i | ATP + a glutamine synthase <-> diphosphate(3-) + adenylyl-glutamine synthase | intracellular | 2.7.7.42 | MetaCyc_GCV8_2476_MONOMER | -
MNXR62071_i | ATP + messenger RNA <-> diphosphate(3-) + messenger RNA | intracellular | 2.7.7.19 | MetaCyc_GCV8_2418_MONOMER or MetaCyc_GCV8_3502_MONOMER | -
MNXR64146_i | diphosphate(3-) + AMP + a (R)-2-hydroxy straight chain 2,3,4-saturated fatty acyl CoA <-> CoA + ATP + a (R)-2-hydroxy straight chain 2,3,4-saturated fatty acid | intracellular | 6.2.1.- | - | -
MNXR14612_i | diphosphate(3-) + RNA <-> RNA + ribonucleoside triphosphate | intracellular | 2.7.7.48, 2.7.7.6 | MetaCyc_GCV8_437_MONOMER or MetaCyc_GCV8_438_MONOMER or MetaCyc_GCV8_473_MONOMER or MetaCyc_GCV8_4931_MONOMER | -
MNXR17217_i | RNA + ribonucleoside diphosphate <-> RNA + phosphate | intracellular | 2.7.7.56, 2.7.7.8 | MetaCyc_GCV8_3747_MONOMER or MetaCyc_GCV8_4474_MONOMER | -
2'-Deoxyribonucleoside triphosphate:oxydized-thioredoxin 2'-oxidoreductase | thioredoxin + ribonucleoside triphosphate <-> thioredoxin disulfide + H2O + 2'-deoxyribonucleoside triphosphate | intracellular | 1.17.4.2 | MetaCyc_GCV8_372_MONOMER | -
2'-Deoxyribonucleoside diphosphate:oxidized-thioredoxin 2'-oxidoreductase | thioredoxin + ribonucleoside diphosphate <-> thioredoxin disulfide + H2O + 2'-deoxyribonucleoside diphosphate | intracellular | 1.17.4.1 | MetaCyc_GCV8_288_MONOMER | -
ATP:nucleoside-diphosphate phosphotransferase | H(+) + ATP + ribonucleoside diphosphate <-> ribonucleoside triphosphate + ADP | intracellular | 2.7.4.6 | MetaCyc_GCV8_151_MONOMER | -
MNXR24306_i | a polycistronic tRNA precursor <-> a polycistronic tRNA precursor + a tRNA precursor with a 5' extension and a long 3' trailer | intracellular | 3.1.26.12 | - | -
MNXR22346_i | H2O + 3-[(3aS,4S,5R,7aS)-5-hydroxy-7a-methyl-1-oxo-octahydro-1H-inden-4-yl]-3-oxopropanoyl-CoA <-> H(+) + 3-[(3aS,4S,5R,7aS)-5-hydroxy-7a-methyl-1-oxo-octahydro-1H-indene-4-carboxylate + acetyl-CoA(4-) | intracellular | 3.1.2.- | - | -
MNXR63950_i | CoA + 3-oxo-5,6-dehydrosuberyl-CoA <-> acetyl-CoA(4-) + 2,3-dehydroadipyl-CoA | intracellular | 2.3.1.16, 2.3.1.n11 | MetaCyc_GCV8_2921_MONOMER | -
MNXR63951_i | H2O + 2,3-dehydroadipyl-CoA <-> 3-hydroxyadipyl-CoA | intracellular | 4.2.1.17 | MetaCyc_GCV8_1040_MONOMER or MetaCyc_GCV8_2920_MONOMER or MetaCyc_GCV8_3726_MONOMER or MetaCyc_GCV8_4622_MONOMER or MetaCyc_GCV8_4686_MONOMER | -
MNXR63213_i | CoA + 3-oxoadipyl-CoA(5-) <-> acetyl-CoA(4-) + succinyl-CoA | intracellular | 2.3.1.174 | MetaCyc_GCV8_4616_MONOMER | -
MNXR62033_i | (R)-methylmalonyl-CoA <-> succinyl-CoA | intracellular | 5.4.99.2 | MetaCyc_GCV8_2754_MONOMER | -
MNXR9881_i | 2 H2O + CTP(3-) <-> H(+) + 2 H(+) + CMP + 2 phosphate | intracellular | 3.6.1.5 | - | -
MNXR22215_i | 2 Fe(2+) + 2 dioxygen <-> 2 Fe(3+) + 2 superoxide | intracellular | - | - | -
superoxide:superoxide oxidoreductase | 2 H(+) + 2 superoxide <-> hydrogen peroxide + dioxygen | intracellular | 1.15.1.1 | MetaCyc_GCV8_1262_MONOMER or MetaCyc_GCV8_2624_MONOMER | -
MNXR61744_i | H2O + a protein with N-terminal methionine <-> L-methionine zwitterion + a peptide | intracellular | 3.4.11.18 | MetaCyc_GCV8_467_MONOMER or MetaCyc_GCV8_3553_MONOMER | -
MNXR61742_i | protein polypeptide chain <-> a peptide | intracellular | 3.4.11.15, 3.4.11.20, 3.4.11.21, 3.4.11.3, 3.4.11.6, 3.4.18.1, 3.4.21.-, 3.4.21.1, 3.4.21.10, 3.4.21.100, 3.4.21.102, 3.4.21.103, 3.4.21.106, 3.4.21.107, 3.4.21.108, 3.4.21.109, 3.4.21.112, 3.4.21.117, 3.4.21.118, 3.4.21.12, 3.4.21.19, 3.4.21.2, 3.4.21.20, 3.4.21.25, 3.4.21.26, 3.4.21.3, 3.4.21.34, 3.4.21.35, 3.4.21.36, 3.4.21.37, 3.4.21.39, 3.4.21.4, 3.4.21.48, 3.4.21.49, 3.4.21.50, 3.4.21.53, 3.4.21.57, 3.4.21.59, 3.4.21.61, 3.4.21.62, 3.4.21.63, 3.4.21.64, 3.4.21.65, 3.4.21.66, 3.4.21.67, 3.4.21.70, 3.4.21.71, 3.4.21.76, 3.4.21.78, 3.4.21.79, 3.4.21.80, 3.4.21.81, 3.4.21.82, 3.4.21.90, 3.4.21.91, 3.4.21.92, 3.4.21.93, 3.4.21.94, 3.4.21.96, 3.4.21.97, 3.4.21.99, 3.4.22.1, 3.4.22.10, 3.4.22.15, 3.4.22.16, 3.4.22.2, 3.4.22.25, 3.4.22.27, 3.4.22.3, 3.4.22.30, 3.4.22.31, 3.4.22.32, 3.4.22.33, 3.4.22.34, 3.4.22.35, 3.4.22.37, 3.4.22.38, 3.4.22.39, 3.4.22.41, 3.4.22.42, 3.4.22.43, 3.4.22.44, 3.4.22.46, 3.4.22.47, 3.4.22.48, 3.4.22.50, 3.4.22.51, 3.4.22.52, 3.4.22.6, 3.4.22.67, 3.4.22.7, 3.4.22.8, 3.4.23.1, 3.4.23.12, 3.4.23.16, 3.4.23.18, 3.4.23.19, 3.4.23.2, 3.4.23.20, 3.4.23.21, 3.4.23.22, 3.4.23.23, 3.4.23.24, 3.4.23.25, 3.4.23.26, 3.4.23.28, 3.4.23.29, 3.4.23.3, 3.4.23.30, 3.4.23.31, 3.4.23.32, 3.4.23.34, 3.4.23.40, 3.4.23.41, 3.4.23.42, 3.4.23.44, 3.4.23.47, 3.4.23.49, 3.4.23.5, 3.4.24.1, 3.4.24.11, 3.4.24.12, 3.4.24.15, 3.4.24.17, 3.4.24.18, 3.4.24.20, 3.4.24.21, 3.4.24.22, 3.4.24.23, 3.4.24.24, 3.4.24.25, 3.4.24.26, 3.4.24.27, 3.4.24.28, 3.4.24.29, 3.4.24.30, 3.4.24.31, 3.4.24.33, 3.4.24.34, 3.4.24.35, 3.4.24.36, 3.4.24.37, 3.4.24.38, 3.4.24.39, 3.4.24.40, 3.4.24.41, 3.4.24.42, 3.4.24.43, 3.4.24.44, 3.4.24.45, 3.4.24.46, 3.4.24.47, 3.4.24.48, 3.4.24.49, 3.4.24.50, 3.4.24.51, 3.4.24.52, 3.4.24.53, 3.4.24.54, 3.4.24.6, 3.4.24.60, 3.4.24.61, 3.4.24.62, 3.4.24.63, 3.4.24.65, 3.4.24.66, 3.4.24.67, 3.4.24.69, 3.4.24.72, 3.4.24.73, 3.4.24.74, 3.4.24.78, 3.4.24.81, 3.4.24.83, 3.4.24.85, 3.4.25.1, 5.3.4.1 | MetaCyc_GCV8_1094_MONOMER or MetaCyc_GCV8_5001_MONOMER or MetaCyc_GCV8_4512_MONOMER or MetaCyc_GCV8_4824_MONOMER or MetaCyc_GCV8_550_MONOMER or MetaCyc_GCV8_4600_MONOMER or MetaCyc_GCV8_3908_MONOMER or MetaCyc_GCV8_4449_MONOMER or MetaCyc_GCV8_4450_MONOMER | -
MNXR61747_i | L-proline + a peptide <-> a L-prolyl peptide + H2O | intracellular | 3.4.11.5 | MetaCyc_GCV8_2388_MONOMER | -
MNXR61809_i | H2O + a O-sialoglycoprotein <-> a peptide | intracellular | 3.4.24.57 | MetaCyc_GCV8_1419_MONOMER or MetaCyc_GCV8_3577_MONOMER | -
MNXR61739_i | H2O + a peptide <-> an L-amino acid + a peptide | intracellular | 3.4.11.1, 3.4.11.14, 3.4.11.16, 3.4.11.9, 3.4.16.5, 3.4.17.1, 3.4.17.18, 3.4.17.19 | MetaCyc_GCV8_1882_MONOMER or MetaCyc_GCV8_2416_MONOMER or MetaCyc_GCV8_2953_MONOMER | -
MNXR61746_i | H2O + tripeptide <-> an L-amino acid + dipeptide | intracellular | 3.4.11.4 | MetaCyc_GCV8_3296_MONOMER | -
MNXR61750_i | dipeptide <-> 2 an L-amino acid | intracellular | 3.4.13.19 | MetaCyc_GCV8_3167_MONOMER | -
MNXR61958_i | 5-L-glutamyl amino acid + a peptide <-> a (5-L-glutamyl)-L-peptide + an L-amino acid | intracellular | 2.3.2.2 | MetaCyc_GCV8_3944_MONOMER | -
MNXR61741_i | H2O + protein polypeptide chain <-> an L-amino acid + a peptide | intracellular | 3.4.11.-, 3.4.11.13, 3.4.11.22, 3.4.11.23 | MetaCyc_GCV8_2416_MONOMER | -
MNXR61806_i | H2O + peptidoglycan <-> N-acetylmuramate + a peptide | intracellular | 3.4.24.32, 3.5.1.28 | MetaCyc_GCV8_847_MONOMER or MetaCyc_GCV8_3030_MONOMER or MetaCyc_GCV8_4906_MONOMER or MetaCyc_GCV8_76_MONOMER or MetaCyc_GCV8_2737_MONOMER or MetaCyc_GCV8_4569_MONOMER | -
MNXR61786_i | H2O + a peptide with a leader sequence <-> a leader sequence + a peptide | intracellular | 3.4.21.89 | MetaCyc_GCV8_2785_MONOMER or MetaCyc_GCV8_3361_MONOMER or MetaCyc_GCV8_3831_MONOMER | -
MNXR61487_i | a DNA containing 6-O-methylguanine + peptidyl-cysteine <-> DNA (without 6-O-methylguanine) + a protein-S-methyl-L-cysteine | intracellular | 2.1.1.63 | MetaCyc_GCV8_411_MONOMER or MetaCyc_GCV8_1359_MONOMER or MetaCyc_GCV8_3038_MONOMER or MetaCyc_GCV8_4732_MONOMER | -
MNXR22275_i | H2O + 2 an oxidized pseudoazurin + dinitrogen oxide <-> 2 H(+) + a reduced pseudoazurin + 2 nitric oxide | intracellular | 1.7.9.- | MetaCyc_GCV8_2278_MONOMER | -
MNXR62050_i | H2O + 2 ferricytochrome c + dinitrogen oxide <-> 2 H(+) + 2 a reduced c-type cytochrome + 2 nitric oxide | intracellular | 1.7.2.5 | MetaCyc_GCV8_2278_MONOMER | -
MNXR61920_i | 2 H(+) + 2 a reduced c-type cytochrome + pyruvate <-> 2 ferricytochrome c + (R)-lactate | intracellular | 1.1.2.4 | MetaCyc_GCV8_3300_MONOMER or MetaCyc_GCV8_4464_MONOMER | -
MNXR22505_i | L-canavanine + fumarate(2-) <-> canavaninosuccinate | intracellular | 4.3.2.1 | MetaCyc_GCV8_819_MONOMER | -
MNXR37177_i | a quinone + (S)-malate <-> a quinol + oxaloacetate | intracellular | 1.1.5.4 | MetaCyc_GCV8_1824_MONOMER or MetaCyc_GCV8_1990_MONOMER | -
glycinamide ribonucleotide transformylase | H(+) + N(2)-formyl-N(1)-(5-phospho-D-ribosyl)glycinamide(2-) + ADP + phosphate <-> ATP + formate + N(1)-(5-phospho-D-ribosyl)glycinamide(1-) | intracellular | 2.1.2.- | MetaCyc_GCV8_1502_MONOMER | -
GTP 7,8-8,9-dihydrolase | H2O + GTP <-> H(+) + formate + 7,8-dihydroneopterin 3'-triphosphate(4-) | intracellular | 3.5.4.16 | MetaCyc_GCV8_576_MONOMER or MetaCyc_GCV8_3045_MONOMER | -
Formyl-L-methionyl peptide amidohydrolase | H2O + formyl-L-methionyl peptide <-> H(+) + formate + methionyl peptide | intracellular | 3.5.1.88 | MetaCyc_GCV8_3930_MONOMER | -
MNXR23192_i | H(+) + HSO(3)(-) <-> HSO(3)(-) | intracellular | - | - | -
Itaconate:CoA ligase (GDP-forming) | H(+) + CoA + itaconate(2-) + GTP <-> itaconyl-CoA(5-) + GDP(2-) + phosphate | intracellular | 6.2.1.4 | MetaCyc_GCV8_2091_MONOMER | -
MNXR63988_i | H2O + dGDP + an oxidized NrdH glutaredoxin-like protein <-> GDP(2-) + a reduced NrdH glutaredoxin-like protein | intracellular | 1.17.4.- | - | -
MNXR63987_i | H2O + dADP + an oxidized NrdH glutaredoxin-like protein <-> ADP + a reduced NrdH glutaredoxin-like protein | intracellular | 1.17.4.- | - | -
MNXR62119_i | CDP + an oxidized NrdH glutaredoxin-like protein <-> H2O + dCDP + a reduced NrdH glutaredoxin-like protein | intracellular | 1.17.4.- | - | -
MNXR63986_i | UDP + a reduced NrdH glutaredoxin-like protein <-> H2O + dUDP + an oxidized NrdH glutaredoxin-like protein | intracellular | 1.17.4.- | - | -
MNXR55552_i | H(+) + guanosine 3',5'-bis(diphosphate) + AMP <-> ATP + GDP(2-) | intracellular | 2.7.6.5 | MetaCyc_GCV8_3683_MONOMER | -
MNXR24226_i | H(+) + NH4(+) <-> NH4(+) | intracellular | - | - | -
MNXR37249_i | H2O + 4-aminoimidazole <-> 2 H(+) + NH4(+) + 4-imidazolone | intracellular | 3.5.4.8 | - | -
MNXR37275_i | H(+) + H2O + 4-imidazolone <-> N-formimidoylglycine zwitterion | intracellular | 3.5.2.- | - | -
MNXR37222_i | 4 H(+) + H2O + 4 porphobilinogen(1-) <-> 4 H(+) + 4 NH4(+) + hydroxymethylbilane | intracellular | 2.5.1.61 | MetaCyc_GCV8_3427_MONOMER | -
MNXR21402_i | N-acetylmuramoyl-L-alanyl-D-isoglutaminyl-N-(β-D-asparatyl)-L-lysyl-D-alanine-diphosphoundecaprenyl-N-acetylglucosamine + NH4(+) <-> N-acetylmuramoyl-L-alanyl-D-isoglutaminyl-N-(β-D-asparaginyl)-L-lysyl-D-alanine-diphosphoundecaprenyl-N-acetylglucosamine + H2O | intracellular | - | - | -
MNXR62355_i | H(+) + a peptidoglycan dimer (tetrapeptide) + Undecaprenyl diphosphate <-> 2 N-acetylmuramoyl-L-alanyl-D-isoglutaminyl-N-(β-D-asparaginyl)-L-lysyl-D-alanine-diphosphoundecaprenyl-N-acetylglucosamine | intracellular | 2.4.1.129 | MetaCyc_GCV8_252_MONOMER or MetaCyc_GCV8_2834_MONOMER or MetaCyc_GCV8_3922_MONOMER or MetaCyc_GCV8_4145_MONOMER or MetaCyc_GCV8_4429_MONOMER | -
MNXR21404_i | H(+) + N-acetylmuramoyl-L-alanyl-D-glutamyl-L-lysyl-D-alanine-diphosphoundecaprenyl-N-acetylglucosamine + NH4(+) <-> H(+) + N-acetylmuramoyl-L-alanyl-D-isoglutaminyl-L-lysyl-D-alanyl-diphosphoundecaprenyl-N-acetylglucosamine + H2O | intracellular | - | - | -
MNXR21403_i | H(+) + N-acetylmuramoyl-L-alanyl-D-isoglutaminyl-N-(β-D-asparatyl)-L-lysyl-D-alanine-diphosphoundecaprenyl-N-acetylglucosamine + ADP + phosphate <-> N-acetylmuramoyl-L-alanyl-D-isoglutaminyl-L-lysyl-D-alanyl-diphosphoundecaprenyl-N-acetylglucosamine + ATP + D-aspartate(1-) | intracellular | 6.3.1.12 | - | -
MNXR62931_i | H(+) + 2-iminoacetate + H2O <-> NH4(+) + glyoxylate | intracellular | 1.4.3.19 | - | -
MNXR22800_i | 2 a biotinylated [BCCP monomer] <-> a biotinylated [BCCP dimer] | intracellular | - | - | -
2-Acetolactate pyruvate-lyase (carboxylating) | pyruvate + 2-Hydroxyethyl-ThPP <-> H(+) + 2-acetyllactate + Thiamine diphosphate | intracellular | 2.2.1.6 | Dhaf_2482 or Dhaf_2483 or Dhaf_3616 or Dhaf_3617 | -
MNXR57101_i | H(+) + AMP + Thiamine diphosphate <-> ATP + thiamine(1+) | intracellular | 2.7.6.2 | MetaCyc_GCV8_3918_MONOMER | -
MNXR5047_i | H2O + thiamine(1+) monophosphate(2-) <-> thiamine(1+) + phosphate | intracellular | 3.1.3.2 | MetaCyc_GCV8_3564_MONOMER | -
R09093 | (6R)-5,10-methylenetetrahydrofolate + H2O <-> formaldehyde + (6S)-5,6,7,8-tetrahydrofolate | intracellular | - | - | -
methanol:hydrogen-peroxide oxidoreductase | 2 H2O + formaldehyde <-> methanol + hydrogen peroxide | intracellular | 1.11.1.21, 1.11.1.6, 1.11.1.7 | Dhaf_1029 or Dhaf_1646 or Dhaf_2096 | -
MNXR21002_i | H(+) + methanol + indole-3-acetate <-> methyl indole-3-acetate + H2O | intracellular | 3.1.1.1 | MetaCyc_GCV8_633_MONOMER | -
MNXR24752_i | H(+) + methanol + salicylate <-> methyl salicylate + H2O | intracellular | 3.1.1.1 | MetaCyc_GCV8_633_MONOMER | -
MNXR62209_i | H2O + methyl (-)-jasmonate <-> H(+) + methanol + jasmonate | intracellular | 3.1.1.1 | MetaCyc_GCV8_633_MONOMER | -
MNXR10776_i | H(+) + butyrate + 1,2-dibutyrin <-> tributyrin + H2O | intracellular | 3.1.1.13, 3.1.1.2, 3.1.1.3 | MetaCyc_GCV8_4214_MONOMER | -
MNXR22911_i | H2O + a trans-2-enoyl-CoA <-> a (3R)-3-hydroxyacyl-CoA | intracellular | 4.2.1.119 | MetaCyc_GCV8_1040_MONOMER or MetaCyc_GCV8_2920_MONOMER or MetaCyc_GCV8_3726_MONOMER or MetaCyc_GCV8_4622_MONOMER or MetaCyc_GCV8_4686_MONOMER | -
MNXR22956_i | a cis-2-enoyl-CoA + H2O <-> a (3R)-3-hydroxyacyl-CoA | intracellular | 4.2.1.17 | MetaCyc_GCV8_1040_MONOMER or MetaCyc_GCV8_2920_MONOMER or MetaCyc_GCV8_3726_MONOMER or MetaCyc_GCV8_4622_MONOMER or MetaCyc_GCV8_4686_MONOMER | -
MNXR20332_i | a cis-3-enoyl-CoA <-> a trans-2-enoyl-CoA | intracellular | 5.3.3.8 | - | -
MNXR22557_i | pyruvate + hydroxylamine <-> H2O + pyruvate oxime | intracellular | - | - | -
MNXR36807_i | 1-ammonio-1-deoxy-scyllo-inositol + 2-oxoglutaramate <-> L-glutamine zwitterion + 2D-2,3,5/4,6-pentahydroxycyclohexanone | intracellular | 2.6.1.50 | MetaCyc_GCV8_4578_MONOMER | -
citrate hydroxymutase | isocitrate(3-) <-> citrate | intracellular | 4.2.1.3 | Dhaf_1133 | -
3-isopropylmalate dehydratase | (2S)-2-isopropylmalate(2-) <-> (2R,3S)-3-isopropylmalate(2-) | intracellular | 4.2.1.33 | Dhaf_2485 or Dhaf_2486 or MetaCyc_GCV8_2513_MONOMER or MetaCyc_GCV8_2512_MONOMER | -
MNXR20475_i | H(+) + a kanamycin-3-phosphate + ADP <-> kanamycins + ATP | intracellular | 2.7.1.95 | MetaCyc_GCV8_1797_MONOMER or MetaCyc_GCV8_2096_MONOMER | -
MNXR61477_i | H2O + an (S)-2-haloacid <-> (R)-2-hydroxyacid + halide | intracellular | 3.8.1.10, 3.8.1.2 | MetaCyc_GCV8_3149_MONOMER | -
MNXR20037_i | a cis-Δ3-decenoyl-[acp] <-> a trans-Δ2-decenoyl-[acp] | intracellular | 5.3.3.14 | - | -
MNXR62348_i | a peptidoglycan dimer (meso-diaminopimelate containing) + 2 H2O <-> a peptidoglycan with D,D cross-links (meso-diaminopimelate containing) + 2 D-alanine zwitterion + Undecaprenyl diphosphate | intracellular | 3.4.16.4 | MetaCyc_GCV8_1672_MONOMER or MetaCyc_GCV8_2199_MONOMER or MetaCyc_GCV8_2779_MONOMER or MetaCyc_GCV8_2808_MONOMER or MetaCyc_GCV8_3517_MONOMER or MetaCyc_GCV8_3745_MONOMER | -
MNXR62358_i | H(+) + a peptidoglycan with D,D cross-link (E. faecium) + 4 D-alanine zwitterion + Undecaprenyl diphosphate <-> 2 a peptidoglycan dimer (E. faeciums) + 3 H2O | intracellular | 3.4.16.4 | MetaCyc_GCV8_1672_MONOMER or MetaCyc_GCV8_2199_MONOMER or MetaCyc_GCV8_2779_MONOMER or MetaCyc_GCV8_2808_MONOMER or MetaCyc_GCV8_3517_MONOMER or MetaCyc_GCV8_3745_MONOMER | -
MNXR62357_i | H(+) + a peptidoglycan dimer (E. faeciums) + Undecaprenyl diphosphate <-> 2 N-acetylmuramoyl-L-alanyl-D-isoglutaminyl-N-(β-D-asparaginyl)-L-lysyl-D-alanyl-D-alanine-diphosphoundecaprenyl-N-acetylglucosamine | intracellular | 2.4.1.129 | MetaCyc_GCV8_252_MONOMER or MetaCyc_GCV8_2834_MONOMER or MetaCyc_GCV8_3922_MONOMER or MetaCyc_GCV8_4145_MONOMER or MetaCyc_GCV8_4429_MONOMER | -
MNXR62278_i | H(+) + a peptidoglycan with D,D cross-link (S. aureus) + 4 D-alanine zwitterion + Undecaprenyl diphosphate <-> 2 a peptidoglycan dimer (S. aureus) + 3 H2O | intracellular | 3.4.16.4 | MetaCyc_GCV8_1672_MONOMER or MetaCyc_GCV8_2199_MONOMER or MetaCyc_GCV8_2779_MONOMER or MetaCyc_GCV8_2808_MONOMER or MetaCyc_GCV8_3517_MONOMER or MetaCyc_GCV8_3745_MONOMER | -
MNXR62347_i | H(+) + a peptidoglycan dimer (S. aureus) + Undecaprenyl diphosphate <-> 2 undecaprenyldiphospho-N-acetyl-(N-acetylglucosaminyl)muramoyl-L-alanyl-D-isoglutaminyl-(glycyl)5-L-lysyl-D-alanyl-D-alanine | intracellular | 2.4.1.129 | MetaCyc_GCV8_252_MONOMER or MetaCyc_GCV8_2834_MONOMER or MetaCyc_GCV8_3922_MONOMER or MetaCyc_GCV8_4145_MONOMER or MetaCyc_GCV8_4429_MONOMER | -